One subsystem of AGORA 1.03 Lactococcus raffinolactis 4877, a genome-scale metabolic model of Lactococcus raffinolactis 4877: 3 reactions and 2 genes.

reaction | equation | compartment | EC | gene rule | PMID
ATP:(R)-Glycerate 3-Phosphotransferase Ec:2.7.1.31 | ATP + D-glycerate => 3-Phospho-D-glycerate + ADP + proton | cytosol | - | g.25584.CDS.875 | -
Isocitrate:NADP+ Oxidoreductase (Decarboxylating) Ec:1.1.1.42 | Isocitrate + Nicotinamide adenine dinucleotide phosphate <=> oxalatosuccinate(3-) + proton + Nicotinamide adenine dinucleotide phosphate - reduced | cytosol | 1.1.1.42 | g.25584.CDS.1741 | -
Oxalosuccinate:NADP+ Oxidoreductase (Decarboxylating) Ec:1.1.1.42 | oxalatosuccinate(3-) + proton => 2-Oxoglutarate + carbon dioxide | cytosol | 1.1.1.42 | g.25584.CDS.1741 | -

Genes: g.25584.CDS.1741, g.25584.CDS.875

Subsystem: Unassigned